KBase model GCF_000828835.1: Lipopolysaccharide Biosynthesis / Recycling
Organism: Thioploca ingrica
10 reactions and 1 gene.
The model file names no subsystems; reactions are grouped by the subsystem or pathway that their identifiers have in BiGG, VMH, KEGG or MetaCyc, so a group may be only a fragment of its pathway.

- ATP + heptosyl-heptosyl-kdo2-lipidA => ADP + 4 H+ + phospho-heptosyl-heptosyl-kdo2-lipidA in the cytosol. LPS heptose kinase I (LPS core synthesis), no gene assigned.
- ADP-L-glycero-D-manno-heptose + phospho-heptosyl-heptosyl-kdo2-lipidA <=> ADP + heptosyl-phospho-heptosyl-heptosyl-kdo2-lipidA in the cytosol. heptosyltransferase III (LPS core synthesis), encoded by THII_RS17325.
- ATP + heptosyl-phospho-heptosyl-heptosyl-kdo2-lipidA => ADP + H+ + phospho-heptosyl-phospho-heptosyl-heptosyl-kdo2-lipidA in the cytosol. LPS heptose kinase II (LPS core synthesis), no gene assigned.
- CMP-KDO + phospho-heptosyl-phospho-heptosyl-heptosyl-kdo2-lipidA => CMP + H+ + kdo-phospho-heptosyl-phospho-heptosyl-heptosyl-kdo2-lipidA in the cytosol. 3-deoxy-D-manno-octulosonic acid transferase III (LPS core biosynthesis), no gene assigned.
- 4 H+ + dTDP-rhamnose + kdo-phospho-heptosyl-phospho-heptosyl-heptosyl-kdo2-lipidA => dTDP + inner core oligosaccharide lipid A in the cytosol. rhamnosyltransferase I (LPS core biosynthesis), no gene assigned.
- UDP-glucose + inner core oligosaccharide lipid A => UDP + 4 H+ + glucosyl-inner core oligosaccharide lipid A in the cytosol. glucosyltransferase I (LPS core synthesis), no gene assigned.
- UDP-glucose + glucosyl-inner core oligosaccharide lipid A => UDP + galactosyl-glucosyl-inner core oligosaccharide lipid A in the cytosol. galactosyltransferase I (LPS core synthesis), no gene assigned.
- UDP-glucose + galactosyl-glucosyl-inner core oligosaccharide lipid A => UDP + glucosyl-galactosyl-glucosyl-inner core oligosaccharide lipid A in the cytosol. glucosyltransferase II (LPS core synthesis), no gene assigned.
- UDP-glucose + glucosyl-galactosyl-glucosyl-inner core oligosaccharide lipid A => UDP + glucosyl-glucosyl-galactosyl-glucosyl-inner core oligosaccharide lipid A in the cytosol. glucosyltransferase III (LPS core synthesis), no gene assigned.
- ADP-L-glycero-D-manno-heptose + glucosyl-glucosyl-galactosyl-glucosyl-inner core oligosaccharide lipid A => ADP + core oligosaccharide lipid A in the cytosol. heptosyltransferase IV (LPS core synthesis), no gene assigned.